Phosphatidylinositol signaling system in Rhodotorula toruloides
Subsystem of matlab_r5 (LabFisUFV/lista-GEM), a genome-scale metabolic model of Rhodotorula toruloides. It holds 5 reactions and 2 genes.

1. inositol-1,4,5-triphosphate 6-kinase, nucleus, EC 2.7.1.151
   1D-myo-inositol 1,4,5-trisphosphate + ATP + H+ → 1D-myo-inositol 1,4,5,6-tetrakisphosphate + ADP  (nucleus)
   Genes: RHTO_06284
   Note: Included by getModelFromHomology

2. inositol-1,4,5,6- tetrakisphosphate 3-kinase, nucleus, EC 2.7.1.151
   1D-myo-inositol 1,4,5,6-tetrakisphosphate + ATP + H+ → ADP + myo-inositol 1,3,4,5,6-pentakisphosphate  (nucleus)
   Genes: RHTO_06284
   Note: Included by getModelFromHomology

3. inositol-1,4,5-trisphosphate 3-kinase, nucleus, EC 2.7.1.151
   1D-myo-inositol 1,4,5-trisphosphate + ATP + H+ → 1D-myo-inositol 1,3,4,5-tetrakisphosphate + ADP  (nucleus)
   Genes: RHTO_06284
   Note: Included by getModelFromHomology

4. inositol-1,3,4,5-triphosphate 6-kinase, nucleus, EC 2.7.1.151
   1D-myo-inositol 1,3,4,5-tetrakisphosphate + ATP + H+ → ADP + myo-inositol 1,3,4,5,6-pentakisphosphate  (nucleus)
   Genes: RHTO_06284
   Note: Included by getModelFromHomology

5. myo-inositol 1-phosphatase, EC 3.1.3.25
   1D-myo-inositol 1-phosphate + H2O → myo-inositol + phosphate  (cytoplasm)
   Genes: RHTO_05640
   Note: Included by getModelFromHomology